# Pentose phosphate pathway - Francisella tularensis subsp. tularensis SCHU S4
KEGG pathway ftu00030
Organism: Francisella tularensis subsp. tularensis SCHU S4 (Prokaryotes > Bacteria > other Gammaproteobacteria > Francisella)
The steps and any description are KEGG's general ones. This genome's genes are matched to them by orthology.
Class: Metabolism > Carbohydrate metabolism

The pentose phosphate pathway is a process of glucose turnover that produces NADPH as reducing equivalents and pentoses as essential parts of nucleotides. There are two different phases in the pathway. One is irreversible oxidative phase in which glucose-6P is converted to ribulose-5P by oxidative decarboxylation, and NADPH is generated. The other is reversible non-oxidative phase in which phosphorylated sugars are interconverted to generate xylulose-5P, ribulose-5P, and ribose-5P. Phosphoribosyl pyrophosphate (PRPP) formed from ribose-5P is an activated compound used in the biosynthesis of histidine and purine/pyrimidine nucleotides. This pathway map also shows the Entner-Doudoroff pathway where 6-P-gluconate is dehydrated and then cleaved into pyruvate and glyceraldehyde-3P.

## Pentose phosphate pathway, non-oxidative phase, fructose-6P => ribose-5P (module M00007, complete in this genome)
1) D-Fructose 6-phosphate + D-Glyceraldehyde 3-phosphate <=> D-Erythrose 4-phosphate + D-Xylulose 5-phosphate (R01067, EC 2.2.1.1). Catalysed by transketolase: tktA (FTT_1369c).
2) D-Erythrose 4-phosphate + D-Fructose 6-phosphate <=> Sedoheptulose 7-phosphate + D-Glyceraldehyde 3-phosphate. Sedoheptulose 7-phosphate + D-Glyceraldehyde 3-phosphate <=> D-Erythrose 4-phosphate + D-Fructose 6-phosphate (R08575, EC 2.2.1.2). Catalysed by transaldolase: talA (FTT_1093c).
3) Sedoheptulose 7-phosphate + D-Glyceraldehyde 3-phosphate <=> D-Ribose 5-phosphate + D-Xylulose 5-phosphate (R01641, EC 2.2.1.1). Catalysed by transketolase: tktA.
4) D-Xylulose 5-phosphate <=> D-Ribulose 5-phosphate. D-Ribulose 5-phosphate <=> D-Xylulose 5-phosphate (R01529, EC 5.1.3.1). Catalysed by ribulose-phosphate 3-epimerase: rpe (FTT_0789).
5) D-Ribulose 5-phosphate <=> D-Ribose 5-phosphate. D-Ribose 5-phosphate <=> D-Ribulose 5-phosphate (R01056, EC 5.3.1.6). Catalysed by ribose 5-phosphate isomerase A: rpiA (FTT_1208).

## Pentose phosphate pathway (Pentose phosphate cycle) (module M00004, partly present)
1) beta-D-Glucose 6-phosphate => D-Glucono-1,5-lactone 6-phosphate. Reaction R02736 or R10907. No gene is listed for this step.
2) D-Glucono-1,5-lactone 6-phosphate => 6-Phospho-D-gluconate. Reaction R02035. No gene is listed for this step.
3) 6-Phospho-D-gluconate => D-Ribulose 5-phosphate. Reaction R01528 or R10221. No gene is listed for this step.
4) D-Ribulose 5-phosphate <=> D-Xylulose 5-phosphate. Reaction R01529 (rpe), as in step 4 of module M00007.
5) From the product of step 3: D-Ribulose 5-phosphate <=> D-Ribose 5-phosphate. Reaction R01056 (rpiA), as in step 5 of module M00007.
6) D-Ribose 5-phosphate + D-Xylulose 5-phosphate <=> Sedoheptulose 7-phosphate + D-Glyceraldehyde 3-phosphate. Reaction R01641 (tktA), as in step 3 of module M00007.
7) Sedoheptulose 7-phosphate + D-Glyceraldehyde 3-phosphate <=> D-Erythrose 4-phosphate + D-Fructose 6-phosphate. Reaction R08575 (talA), as in step 2 of module M00007.
8) D-Erythrose 4-phosphate + D-Xylulose 5-phosphate <=> D-Fructose 6-phosphate + D-Glyceraldehyde 3-phosphate. Reaction R01067 (tktA), as in step 1 of module M00007.
9) D-Fructose 6-phosphate <=> alpha-D-Glucose 6-phosphate. alpha-D-Glucose 6-phosphate <=> D-Fructose 6-phosphate (R13199, EC 5.3.1.9). Catalysed by glucose-6-phosphate isomerase: pgi (FTT_1315c).
10) alpha-D-Glucose 6-phosphate <=> beta-D-Glucose 6-phosphate (R02739, EC 5.3.1.9). Catalysed by glucose-6-phosphate isomerase: pgi.

## Further reactions
  D-Fructose 1,6-bisphosphate <=> D-Glyceraldehyde 3-phosphate. D-Fructose 1,6-bisphosphate <=> Glycerone phosphate + D-Glyceraldehyde 3-phosphate (R01068, EC 4.1.2.13). Catalysed by fructose-bisphosphate aldolase, class II: fbaB (FTT_1365c).
  D-Ribose 5-phosphate <=> 5-Phospho-alpha-D-ribose 1-diphosphate. ATP + D-Ribose 5-phosphate <=> AMP + 5-Phospho-alpha-D-ribose 1-diphosphate (R01049, EC 2.7.6.1). Catalysed by ribose-phosphate pyrophosphokinase: prsA (FTT_0674).
  D-Fructose 1,6-bisphosphate => D-Fructose 6-phosphate. D-Fructose 1,6-bisphosphate + H2O <=> D-Fructose 6-phosphate + Orthophosphate (R00762, EC 3.1.3.11). Catalysed by fructose-1,6-bisphosphatase II: glpX (FTT_1631c).
  alpha-D-Glucose 6-phosphate <=> beta-D-Fructose 6-phosphate (R02740, EC 5.3.1.9). Catalysed by glucose-6-phosphate isomerase: pgi.
  alpha-D-Ribose 1-phosphate <=> D-Ribose 5-phosphate (R01057, EC 5.4.2.2, 5.4.2.7). Catalysed by phosphoglucomutase: pgm (FTT_0414); phosphopentomutase: deoB (FTT_0113).
  2-Deoxy-D-ribose 1-phosphate <=> 2-Deoxy-D-ribose 5-phosphate (R02749, EC 5.4.2.7). Catalysed by phosphopentomutase: deoB.
  2-Deoxy-D-ribose 5-phosphate <=> D-Glyceraldehyde 3-phosphate. 2-Deoxy-D-ribose 5-phosphate <=> D-Glyceraldehyde 3-phosphate + Acetaldehyde (R01066, EC 4.1.2.4). Catalysed by deoxyribose-phosphate aldolase: deoC (FTT_0114).

## Compounds on the reference map, across all species
Pyruvate; D-Glucose; D-Fructose 6-phosphate; D-Ribose 5-phosphate; D-Glyceraldehyde 3-phosphate; 5-Phospho-alpha-D-ribose 1-diphosphate; D-Ribose; 3-Phospho-D-glycerate; D-Glucono-1,5-lactone; D-Ribulose 5-phosphate; 2-Dehydro-3-deoxy-D-gluconate; beta-D-Glucose; D-Xylulose 5-phosphate; D-Gluconic acid; D-Glycerate; D-Erythrose 4-phosphate; 6-Phospho-D-gluconate; D-Fructose 1,6-bisphosphate; D-Glyceraldehyde; alpha-D-Ribose 1-phosphate; 2-Phospho-D-glycerate; alpha-D-Glucose 6-phosphate; 2-Deoxy-D-ribose 1-phosphate; 2-Deoxy-D-ribose 5-phosphate; D-Ribose 1,5-bisphosphate; beta-D-Glucose 6-phosphate; D-Ribulose 1,5-bisphosphate; 6-Phospho-2-dehydro-D-gluconate; D-Glucono-1,5-lactone 6-phosphate; Deoxyribose; Sedoheptulose; 2-Amino-2-deoxy-D-gluconate; 2-Dehydro-3-deoxy-6-phospho-D-gluconate; Sedoheptulose 7-phosphate; D-arabino-Hex-3-ulose 6-phosphate; 2-Keto-D-gluconic acid; D-Glucosaminate-6-phosphate

## Modules complete in this genome
  PRPP biosynthesis, ribose-5P => PRPP (M00005)
  Pentose phosphate pathway, non-oxidative phase, fructose-6P => ribose-5P (M00007)

## Related pathways
  Glycolysis / Gluconeogenesis; Pentose and glucuronate interconversions; Galactose metabolism; Purine metabolism; Pyrimidine metabolism; Glyoxylate and dicarboxylate metabolism; Vitamin B6 metabolism
